# Histidine metabolism - Achromobacter sp. ES-001
KEGG pathway acha00340
Organism: Achromobacter sp. ES-001 (Prokaryotes > Bacteria > Betaproteobacteria > Achromobacter)
Genes are placed on KEGG's reference pathway by orthology. The organism may not use every step.
Class: Metabolism > Amino acid metabolism

[Histidine biosynthesis, PRPP => histidine (module M00026, complete in this genome)]
1) 5-Phospho-alpha-D-ribose 1-diphosphate <=> 1-(5-Phospho-D-ribosyl)-ATP. 1-(5-Phospho-D-ribosyl)-ATP + Diphosphate <=> ATP + 5-Phospho-alpha-D-ribose 1-diphosphate (R01071, EC 2.4.2.17). Catalysed by ATP phosphoribosyltransferase: hisG (KYT87_00905); ATP phosphoribosyltransferase regulatory subunit: KYT87_09170.
2) 1-(5-Phospho-D-ribosyl)-ATP => Phosphoribosyl-AMP. 1-(5-Phospho-D-ribosyl)-ATP + H2O <=> Phosphoribosyl-AMP + Diphosphate (R04035, EC 3.6.1.31). Catalysed by phosphoribosyl-ATP pyrophosphohydrolase: KYT87_00865.
3) Phosphoribosyl-AMP => 5-(5-Phospho-D-ribosylaminoformimino)-1-(5-phosphoribosyl)-imidazole-4-carboxamide. Phosphoribosyl-AMP + H2O <=> 5-(5-Phospho-D-ribosylaminoformimino)-1-(5-phosphoribosyl)-imidazole-4-carboxamide (R04037, EC 3.5.4.19). Catalysed by phosphoribosyl-AMP cyclohydrolase: hisI (KYT87_00870).
4) 5-(5-Phospho-D-ribosylaminoformimino)-1-(5-phosphoribosyl)-imidazole-4-carboxamide <=> N-(5'-Phospho-D-1'-ribulosylformimino)-5-amino-1-(5''-phospho-D-ribosyl)-4-imidazolecarboxamide (R04640, EC 5.3.1.16). Catalysed by phosphoribosylformimino-5-aminoimidazole carboxamide ribotide isomerase: hisA (KYT87_00880).
5) N-(5'-Phospho-D-1'-ribulosylformimino)-5-amino-1-(5''-phospho-D-ribosyl)-4-imidazolecarboxamide => D-erythro-1-(Imidazol-4-yl)glycerol 3-phosphate. N-(5'-Phospho-D-1'-ribulosylformimino)-5-amino-1-(5''-phospho-D-ribosyl)-4-imidazolecarboxamide + L-Glutamine <=> D-erythro-1-(Imidazol-4-yl)glycerol 3-phosphate + 1-(5'-Phosphoribosyl)-5-amino-4-imidazolecarboxamide + L-Glutamate (R04558, EC 4.3.2.10). Catalysed by imidazole glycerol-phosphate synthase subunit HisF: hisF (KYT87_00875); imidazole glycerol-phosphate synthase subunit HisH: KYT87_00885.
6) D-erythro-1-(Imidazol-4-yl)glycerol 3-phosphate => 3-(Imidazol-4-yl)-2-oxopropyl phosphate. D-erythro-1-(Imidazol-4-yl)glycerol 3-phosphate <=> 3-(Imidazol-4-yl)-2-oxopropyl phosphate + H2O (R03457, EC 4.2.1.19). Catalysed by imidazoleglycerol-phosphate dehydratase: hisB (KYT87_00890).
7) 3-(Imidazol-4-yl)-2-oxopropyl phosphate <=> L-Histidinol phosphate. L-Histidinol phosphate + 2-Oxoglutarate <=> 3-(Imidazol-4-yl)-2-oxopropyl phosphate + L-Glutamate (R03243, EC 2.6.1.9). Catalysed by histidinol-phosphate aminotransferase: hisC (KYT87_00895), hisC (KYT87_07320), hisC (KYT87_09145).
8) L-Histidinol phosphate => L-Histidinol. Reaction R03013. No gene is listed for this step.
9) L-Histidinol => L-Histidinal. L-Histidinol + NAD+ <=> L-Histidinal + NADH + H+ (R03012, EC 1.1.1.23). Catalysed by histidinol dehydrogenase: hisD (KYT87_00900).
10) L-Histidinal => L-Histidine. L-Histidinal + H2O + NAD+ <=> L-Histidine + NADH + H+ (R01163, EC 1.1.1.23). Catalysed by histidinol dehydrogenase: hisD.

[Histidine degradation, histidine => N-formiminoglutamate => glutamate (module M00045, complete in this genome)]
1) L-Histidine => Urocanate. L-Histidine <=> Urocanate + Ammonia (R01168, EC 4.3.1.3). Catalysed by histidine ammonia-lyase: hutH (KYT87_01410).
2) Urocanate => 4-Imidazolone-5-propanoate. 4-Imidazolone-5-propanoate <=> Urocanate + H2O (R02914, EC 4.2.1.49). Catalysed by urocanate hydratase: hutU (KYT87_01400).
3) 4-Imidazolone-5-propanoate => N-Formimino-L-glutamate. 4-Imidazolone-5-propanoate + H2O <=> N-Formimino-L-glutamate (R02288, EC 3.5.2.7). Catalysed by imidazolonepropionase: hutI (KYT87_01420).
4) N-Formimino-L-glutamate => N-Formyl-L-glutamate. Reaction R02286. No gene is listed for this step.
5) N-Formyl-L-glutamate => L-Glutamate. N-Formyl-L-glutamate + H2O <=> Formate + L-Glutamate (R00525, EC 3.5.1.68). Catalysed by N-formylglutamate deformylase: hutG (KYT87_17600).
  Alternative to steps 4-5: N-Formimino-L-glutamate => L-Glutamate. N-Formimino-L-glutamate + H2O <=> L-Glutamate + Formamide (R02285, EC 3.5.3.8). Catalysed by formiminoglutamase: hutG (KYT87_11725).

[Further reactions]
  L-Histidine => Hercynine. L-Histidine + 3 S-Adenosyl-L-methionine + H+ <=> Hercynine + 3 S-Adenosyl-L-homocysteine (R01169, EC 2.1.1.44). Catalysed by L-histidine Nalpha-methyltransferase: egtD (KYT87_08315).
  Imidazole-4-acetaldehyde => Imidazole-4-acetate. Imidazole-4-acetaldehyde + NAD+ + H2O <=> Imidazole-4-acetate + NADH + H+ (R04065, EC 1.2.1.3). Catalysed by aldehyde dehydrogenase (NAD+): KYT87_10625, KYT87_25720.

[Modules complete in this genome]
  Histidine biosynthesis, PRPP => histidine (M00026)
  Histidine degradation, histidine => N-formiminoglutamate => glutamate (M00045)
